# Metabolic pathways - Alteromonas macleodii Black Sea 11 (part 2 of 8)
KEGG pathway amk01100
Organism: Alteromonas macleodii Black Sea 11 (Prokaryotes > Bacteria > other Gammaproteobacteria > Alteromonas)
Projected from a reference pathway through KEGG orthologs, so not all of it need apply to this organism.

Valine/isoleucine biosynthesis, pyruvate => valine / 2-oxobutanoate => isoleucine (module M00019, complete in this genome)
6) New starting compound: 2-Oxobutanoate <=> (S)-2-Aceto-2-hydroxybutanoate. Pyruvate + 2-Oxobutanoate <=> (S)-2-Aceto-2-hydroxybutanoate + CO2 (R08648, EC 2.2.1.6). Catalysed by acetolactate synthase I/II/III large subunit: AMBLS11_02260, AMBLS11_17250; acetolactate synthase I/III small subunit: AMBLS11_02265.
7) (S)-2-Aceto-2-hydroxybutanoate <=> (R)-3-Hydroxy-3-methyl-2-oxopentanoate (R05069, EC 1.1.1.86). Catalysed by ketol-acid reductoisomerase: AMBLS11_18690.
8) (R)-3-Hydroxy-3-methyl-2-oxopentanoate => (R)-2,3-Dihydroxy-3-methylpentanoate. (R)-2,3-Dihydroxy-3-methylpentanoate + NADP+ <=> (R)-3-Hydroxy-3-methyl-2-oxopentanoate + NADPH + H+ (R05068, EC 1.1.1.86). Catalysed by ketol-acid reductoisomerase: AMBLS11_18690.
9) (R)-2,3-Dihydroxy-3-methylpentanoate <=> (S)-3-Methyl-2-oxopentanoic acid. (R)-2,3-Dihydroxy-3-methylpentanoate <=> (S)-3-Methyl-2-oxopentanoic acid + H2O (R05070, EC 4.2.1.9). Catalysed by dihydroxy-acid dehydratase: AMBLS11_18670.
10) (S)-3-Methyl-2-oxopentanoic acid <=> L-Isoleucine. L-Isoleucine + 2-Oxoglutarate <=> (S)-3-Methyl-2-oxopentanoic acid + L-Glutamate (R02199, EC 2.6.1.42). Catalysed by branched-chain amino acid aminotransferase: AMBLS11_01690.

De novo purine biosynthesis, PRPP + glutamine => IMP (module M00048, complete in this genome)
1) 5-Phospho-alpha-D-ribose 1-diphosphate + L-Glutamine <=> 5-Phosphoribosylamine. 5-Phosphoribosylamine + Diphosphate + L-Glutamate <=> L-Glutamine + 5-Phospho-alpha-D-ribose 1-diphosphate + H2O (R01072, EC 2.4.2.14). Catalysed by amidophosphoribosyltransferase: AMBLS11_11460.
2) 5-Phosphoribosylamine <=> 5'-Phosphoribosylglycinamide. ATP + 5-Phosphoribosylamine + Glycine <=> ADP + Orthophosphate + 5'-Phosphoribosylglycinamide (R04144, EC 6.3.4.13). Catalysed by phosphoribosylamine---glycine ligase: AMBLS11_18165.
3) 5'-Phosphoribosylglycinamide <=> 5'-Phosphoribosyl-N-formylglycinamide. 10-Formyltetrahydrofolate + 5'-Phosphoribosylglycinamide <=> Tetrahydrofolate + 5'-Phosphoribosyl-N-formylglycinamide (R04325, EC 2.1.2.2). Catalysed by phosphoribosylglycinamide formyltransferase 1: AMBLS11_10020.
4) 5'-Phosphoribosyl-N-formylglycinamide <=> 2-(Formamido)-N1-(5'-phosphoribosyl)acetamidine. ATP + 5'-Phosphoribosyl-N-formylglycinamide + L-Glutamine + H2O <=> ADP + Orthophosphate + 2-(Formamido)-N1-(5'-phosphoribosyl)acetamidine + L-Glutamate (R04463, EC 6.3.5.3). Catalysed by phosphoribosylformylglycinamidine synthase: AMBLS11_04670.
5) 2-(Formamido)-N1-(5'-phosphoribosyl)acetamidine <=> Aminoimidazole ribotide. ATP + 2-(Formamido)-N1-(5'-phosphoribosyl)acetamidine <=> ADP + Orthophosphate + Aminoimidazole ribotide (R04208, EC 6.3.3.1). Catalysed by phosphoribosylformylglycinamidine cyclo-ligase: AMBLS11_10015.
6) Aminoimidazole ribotide <=> 5-Carboxyamino-1-(5-phospho-D-ribosyl)imidazole. ATP + Aminoimidazole ribotide + HCO3- <=> ADP + Orthophosphate + 5-Carboxyamino-1-(5-phospho-D-ribosyl)imidazole (R07404, EC 6.3.4.18). Catalysed by 5-(carboxyamino)imidazole ribonucleotide synthase: AMBLS11_02350.
7) 5-Carboxyamino-1-(5-phospho-D-ribosyl)imidazole <=> 1-(5-Phospho-D-ribosyl)-5-amino-4-imidazolecarboxylate (R07405, EC 5.4.99.18). Catalysed by 5-(carboxyamino)imidazole ribonucleotide mutase: AMBLS11_02345.
8) 1-(5-Phospho-D-ribosyl)-5-amino-4-imidazolecarboxylate <=> 1-(5'-Phosphoribosyl)-5-amino-4-(N-succinocarboxamide)-imidazole. ATP + 1-(5-Phospho-D-ribosyl)-5-amino-4-imidazolecarboxylate + L-Aspartate <=> ADP + Orthophosphate + 1-(5'-Phosphoribosyl)-5-amino-4-(N-succinocarboxamide)-imidazole (R04591, EC 6.3.2.6). Catalysed by phosphoribosylaminoimidazole-succinocarboxamide synthase: AMBLS11_09945.
9) 1-(5'-Phosphoribosyl)-5-amino-4-(N-succinocarboxamide)-imidazole <=> 1-(5'-Phosphoribosyl)-5-amino-4-imidazolecarboxamide. 1-(5'-Phosphoribosyl)-5-amino-4-(N-succinocarboxamide)-imidazole <=> Fumarate + 1-(5'-Phosphoribosyl)-5-amino-4-imidazolecarboxamide (R04559, EC 4.3.2.2). Catalysed by adenylosuccinate lyase: AMBLS11_08340.
10) 1-(5'-Phosphoribosyl)-5-amino-4-imidazolecarboxamide <=> 1-(5'-Phosphoribosyl)-5-formamido-4-imidazolecarboxamide. 10-Formyltetrahydrofolate + 1-(5'-Phosphoribosyl)-5-amino-4-imidazolecarboxamide <=> Tetrahydrofolate + 1-(5'-Phosphoribosyl)-5-formamido-4-imidazolecarboxamide (R04560, EC 2.1.2.3). Catalysed by phosphoribosylaminoimidazolecarboxamide formyltransferase / IMP cyclohydrolase: AMBLS11_18155.
11) 1-(5'-Phosphoribosyl)-5-formamido-4-imidazolecarboxamide <=> IMP. IMP + H2O <=> 1-(5'-Phosphoribosyl)-5-formamido-4-imidazolecarboxamide (R01127, EC 3.5.4.10). Catalysed by phosphoribosylaminoimidazolecarboxamide formyltransferase / IMP cyclohydrolase: AMBLS11_18155.

Heme biosynthesis, plants and bacteria, glutamate => heme (module M00121, complete in this genome)
1) L-Glutamate <=> L-Glutamyl-tRNA(Glu). tRNA(Glu) + L-Glutamate + ATP <=> L-Glutamyl-tRNA(Glu) + Diphosphate + AMP (R05578, EC 6.1.1.17). Catalysed by glutamyl-tRNA synthetase: gltX (AMBLS11_06430).
2) L-Glutamyl-tRNA(Glu) <=> (S)-4-Amino-5-oxopentanoate. L-Glutamyl-tRNA(Glu) + NADPH + H+ <=> (S)-4-Amino-5-oxopentanoate + tRNA(Glu) + NADP+ (R04109, EC 1.2.1.70). Catalysed by glutamyl-tRNA reductase: AMBLS11_06895.
3) (S)-4-Amino-5-oxopentanoate <=> 5-Aminolevulinate. 5-Aminolevulinate <=> (S)-4-Amino-5-oxopentanoate (R02272, EC 5.4.3.8). Catalysed by glutamate-1-semialdehyde 2,1-aminomutase: AMBLS11_01890.
4) 5-Aminolevulinate <=> Porphobilinogen. 2 5-Aminolevulinate <=> Porphobilinogen + 2 H2O (R00036, EC 4.2.1.24). Catalysed by porphobilinogen synthase: AMBLS11_02305.
5) Porphobilinogen <=> Hydroxymethylbilane. 4 Porphobilinogen + H2O <=> Hydroxymethylbilane + 4 Ammonia (R00084, EC 2.5.1.61). Catalysed by hydroxymethylbilane synthase: hemC (AMBLS11_00515).
6) Hydroxymethylbilane <=> Uroporphyrinogen III. Hydroxymethylbilane <=> Uroporphyrinogen III + H2O (R03165, EC 4.2.1.75). Catalysed by uroporphyrinogen-III synthase: AMBLS11_00510.
7) Uroporphyrinogen III <=> Coproporphyrinogen III. Uroporphyrinogen III <=> Coproporphyrinogen III + 4 CO2 (R03197, EC 4.1.1.37). Catalysed by uroporphyrinogen decarboxylase: hemE (AMBLS11_17335).
8) Coproporphyrinogen III <=> Protoporphyrinogen IX. Coproporphyrinogen III + Oxygen <=> Protoporphyrinogen IX + 2 CO2 + 2 H2O (R03220, EC 1.3.3.3). Catalysed by coproporphyrinogen III oxidase: AMBLS11_00140. Alternatively: Coproporphyrinogen III + 2 S-Adenosyl-L-methionine <=> Protoporphyrinogen IX + 2 CO2 + 2 L-Methionine + 2 5'-Deoxyadenosine (R06895, EC 1.3.98.3). Catalysed by oxygen-independent coproporphyrinogen III oxidase: AMBLS11_10650.
9) Protoporphyrinogen IX <=> Protoporphyrin. Protoporphyrinogen IX + 3 Acceptor <=> Protoporphyrin + 3 Reduced acceptor (R12605, EC 1.3.99.-). Catalysed by protoporphyrinogen IX oxidase: AMBLS11_14800.
10) Protoporphyrin <=> Heme. Protoporphyrin + Fe2+ <=> Heme + 2 H+ (R00310, EC 4.98.1.1). Catalysed by protoporphyrin/coproporphyrin ferrochelatase: AMBLS11_17260.

Histidine biosynthesis, PRPP => histidine (module M00026, complete in this genome)
1) 5-Phospho-alpha-D-ribose 1-diphosphate <=> 1-(5-Phospho-D-ribosyl)-ATP. 1-(5-Phospho-D-ribosyl)-ATP + Diphosphate <=> ATP + 5-Phospho-alpha-D-ribose 1-diphosphate (R01071, EC 2.4.2.17). Catalysed by ATP phosphoribosyltransferase: hisG (AMBLS11_11835).
2) 1-(5-Phospho-D-ribosyl)-ATP <=> Phosphoribosyl-AMP. 1-(5-Phospho-D-ribosyl)-ATP + H2O <=> Phosphoribosyl-AMP + Diphosphate (R04035, EC 3.6.1.31). Catalysed by phosphoribosyl-AMP cyclohydrolase / phosphoribosyl-ATP pyrophosphohydrolase: AMBLS11_11870.
3) Phosphoribosyl-AMP <=> 5-(5-Phospho-D-ribosylaminoformimino)-1-(5-phosphoribosyl)-imidazole-4-carboxamide. Phosphoribosyl-AMP + H2O <=> 5-(5-Phospho-D-ribosylaminoformimino)-1-(5-phosphoribosyl)-imidazole-4-carboxamide (R04037, EC 3.5.4.19). Catalysed by phosphoribosyl-AMP cyclohydrolase / phosphoribosyl-ATP pyrophosphohydrolase: AMBLS11_11870.
4) 5-(5-Phospho-D-ribosylaminoformimino)-1-(5-phosphoribosyl)-imidazole-4-carboxamide <=> N-(5'-Phospho-D-1'-ribulosylformimino)-5-amino-1-(5''-phospho-D-ribosyl)-4-imidazolecarboxamide (R04640, EC 5.3.1.16). Catalysed by phosphoribosylformimino-5-aminoimidazole carboxamide ribotide isomerase: AMBLS11_11860.
5) N-(5'-Phospho-D-1'-ribulosylformimino)-5-amino-1-(5''-phospho-D-ribosyl)-4-imidazolecarboxamide <=> D-erythro-1-(Imidazol-4-yl)glycerol 3-phosphate. N-(5'-Phospho-D-1'-ribulosylformimino)-5-amino-1-(5''-phospho-D-ribosyl)-4-imidazolecarboxamide + L-Glutamine <=> D-erythro-1-(Imidazol-4-yl)glycerol 3-phosphate + 1-(5'-Phosphoribosyl)-5-amino-4-imidazolecarboxamide + L-Glutamate (R04558, EC 4.3.2.10). Catalysed by imidazole glycerol-phosphate synthase subunit HisF: AMBLS11_11865; imidazole glycerol-phosphate synthase subunit HisH: AMBLS11_11855.
6) D-erythro-1-(Imidazol-4-yl)glycerol 3-phosphate <=> 3-(Imidazol-4-yl)-2-oxopropyl phosphate. D-erythro-1-(Imidazol-4-yl)glycerol 3-phosphate <=> 3-(Imidazol-4-yl)-2-oxopropyl phosphate + H2O (R03457, EC 4.2.1.19). Catalysed by imidazoleglycerol-phosphate dehydratase / histidinol-phosphatase: AMBLS11_11850.
7) 3-(Imidazol-4-yl)-2-oxopropyl phosphate <=> L-Histidinol phosphate. L-Histidinol phosphate + 2-Oxoglutarate <=> 3-(Imidazol-4-yl)-2-oxopropyl phosphate + L-Glutamate (R03243, EC 2.6.1.9). Catalysed by histidinol-phosphate aminotransferase: AMBLS11_10730, AMBLS11_11845, AMBLS11_15475.
8) L-Histidinol phosphate <=> L-Histidinol. L-Histidinol phosphate + H2O <=> L-Histidinol + Orthophosphate (R03013, EC 3.1.3.15). Catalysed by imidazoleglycerol-phosphate dehydratase / histidinol-phosphatase: AMBLS11_11850.
9) L-Histidinol <=> L-Histidinal. L-Histidinol + NAD+ <=> L-Histidinal + NADH + H+ (R03012, EC 1.1.1.23). Catalysed by histidinol dehydrogenase: AMBLS11_11840.
10) L-Histidinal <=> L-Histidine. L-Histidinal + H2O + NAD+ <=> L-Histidine + NADH + H+ (R01163, EC 1.1.1.23). Catalysed by histidinol dehydrogenase: AMBLS11_11840.

Glycolysis (Embden-Meyerhof pathway), glucose => pyruvate (module M00001, complete in this genome)
1) alpha-D-Glucose <=> alpha-D-Glucose 6-phosphate. ATP + alpha-D-Glucose <=> ADP + alpha-D-Glucose 6-phosphate (R01786, EC 2.7.1.2). Catalysed by glucokinase: AMBLS11_11025.
2) alpha-D-Glucose 6-phosphate <=> D-Fructose 6-phosphate. Reaction R13199 (pgi), as in step 9 of module M00004.
3) D-Fructose 6-phosphate <=> D-Fructose 1,6-bisphosphate. ATP + D-Fructose 6-phosphate <=> ADP + D-Fructose 1,6-bisphosphate (R00756, EC 2.7.1.11). Catalysed by 6-phosphofructokinase 1: AMBLS11_09135.
4) D-Fructose 1,6-bisphosphate <=> Glycerone phosphate + D-Glyceraldehyde 3-phosphate (R01068, EC 4.1.2.13). Catalysed by fructose-bisphosphate aldolase, class I: AMBLS11_03785.
5) Glycerone phosphate <=> D-Glyceraldehyde 3-phosphate. D-Glyceraldehyde 3-phosphate <=> Glycerone phosphate (R01015, EC 5.3.1.1). Catalysed by triosephosphate isomerase (TIM): AMBLS11_08550.
6) D-Glyceraldehyde 3-phosphate <=> 3-Phospho-D-glyceroyl phosphate. D-Glyceraldehyde 3-phosphate + Orthophosphate + NAD+ <=> 3-Phospho-D-glyceroyl phosphate + NADH + H+ (R01061, EC 1.2.1.12). Catalysed by glyceraldehyde 3-phosphate dehydrogenase (phosphorylating): AMBLS11_10970, AMBLS11_11005.
7) 3-Phospho-D-glyceroyl phosphate <=> 3-Phospho-D-glycerate. ATP + 3-Phospho-D-glycerate <=> ADP + 3-Phospho-D-glyceroyl phosphate (R01512, EC 2.7.2.3). Catalysed by phosphoglycerate kinase: pgk (AMBLS11_03780).
8) 3-Phospho-D-glycerate <=> 2-Phospho-D-glycerate. 2-Phospho-D-glycerate <=> 3-Phospho-D-glycerate (R01518, EC 5.4.2.11). Catalysed by 2,3-bisphosphoglycerate-dependent phosphoglycerate mutase: AMBLS11_01695.
9) 2-Phospho-D-glycerate <=> Phosphoenolpyruvate. 2-Phospho-D-glycerate <=> Phosphoenolpyruvate + H2O (R00658, EC 4.2.1.11). Catalysed by enolase 1/2/3: eno (AMBLS11_04255).
10) Phosphoenolpyruvate <=> Pyruvate. ATP + Pyruvate <=> ADP + Phosphoenolpyruvate (R00200, EC 2.7.1.40). Catalysed by pyruvate kinase: AMBLS11_11050.

Lysine biosynthesis, succinyl-DAP pathway, aspartate => lysine (module M00016, complete in this genome)
1) L-Aspartate <=> 4-Phospho-L-aspartate. ATP + L-Aspartate <=> ADP + 4-Phospho-L-aspartate (R00480, EC 2.7.2.4). Catalysed by aspartate kinase: AMBLS11_03335; bifunctional aspartokinase / homoserine dehydrogenase 1: thrA (AMBLS11_14335).
2) 4-Phospho-L-aspartate <=> L-Aspartate 4-semialdehyde. L-Aspartate 4-semialdehyde + Orthophosphate + NADP+ <=> 4-Phospho-L-aspartate + NADPH + H+ (R02291, EC 1.2.1.11). Catalysed by aspartate-semialdehyde dehydrogenase: AMBLS11_06200, AMBLS11_11495.
3) L-Aspartate 4-semialdehyde <=> (2S,4S)-4-Hydroxy-2,3,4,5-tetrahydrodipicolinate. L-Aspartate 4-semialdehyde + Pyruvate <=> (2S,4S)-4-Hydroxy-2,3,4,5-tetrahydrodipicolinate + H2O (R10147, EC 4.3.3.7). Catalysed by 4-hydroxy-tetrahydrodipicolinate synthase: AMBLS11_00855, AMBLS11_09955.
4) (2S,4S)-4-Hydroxy-2,3,4,5-tetrahydrodipicolinate <=> 2,3,4,5-Tetrahydrodipicolinate. 2,3,4,5-Tetrahydrodipicolinate + NAD+ + H2O <=> (2S,4S)-4-Hydroxy-2,3,4,5-tetrahydrodipicolinate + NADH + H+ (R04198, EC 1.17.1.8). Catalysed by 4-hydroxy-tetrahydrodipicolinate reductase: AMBLS11_06700. Alternatively: 2,3,4,5-Tetrahydrodipicolinate + NADP+ + H2O <=> (2S,4S)-4-Hydroxy-2,3,4,5-tetrahydrodipicolinate + NADPH + H+ (R04199, EC 1.17.1.8). Catalysed by 4-hydroxy-tetrahydrodipicolinate reductase: AMBLS11_06700.
5) 2,3,4,5-Tetrahydrodipicolinate <=> N-Succinyl-2-L-amino-6-oxoheptanedioate. Succinyl-CoA + 2,3,4,5-Tetrahydrodipicolinate + H2O <=> CoA + N-Succinyl-2-L-amino-6-oxoheptanedioate (R04365, EC 2.3.1.117). Catalysed by 2,3,4,5-tetrahydropyridine-2,6-dicarboxylate N-succinyltransferase: dapD (AMBLS11_04540).
6) N-Succinyl-2-L-amino-6-oxoheptanedioate <=> N-Succinyl-LL-2,6-diaminoheptanedioate. N-Succinyl-LL-2,6-diaminoheptanedioate + 2-Oxoglutarate <=> N-Succinyl-2-L-amino-6-oxoheptanedioate + L-Glutamate (R04475, EC 2.6.1.17). Catalysed by acetylornithine/N-succinyldiaminopimelate aminotransferase: argD (AMBLS11_01955).
7) N-Succinyl-LL-2,6-diaminoheptanedioate <=> LL-2,6-Diaminoheptanedioate. N-Succinyl-LL-2,6-diaminoheptanedioate + H2O <=> Succinate + LL-2,6-Diaminoheptanedioate (R02734, EC 3.5.1.18). Catalysed by succinyl-diaminopimelate desuccinylase: AMBLS11_07045, AMBLS11_12715.
8) LL-2,6-Diaminoheptanedioate <=> meso-2,6-Diaminoheptanedioate (R02735, EC 5.1.1.7). Catalysed by diaminopimelate epimerase: dapF (AMBLS11_00790).
9) meso-2,6-Diaminoheptanedioate <=> L-Lysine. meso-2,6-Diaminoheptanedioate <=> L-Lysine + CO2 (R00451, EC 4.1.1.20). Catalysed by diaminopimelate decarboxylase: AMBLS11_00795.

Riboflavin biosynthesis, plants and bacteria, GTP => riboflavin/FMN/FAD (module M00125, complete in this genome)
1) GTP <=> 2,5-Diamino-6-(5-phospho-D-ribosylamino)pyrimidin-4(3H)-one. GTP + 4 H2O <=> Formate + 2,5-Diamino-6-(5-phospho-D-ribosylamino)pyrimidin-4(3H)-one + 2 Orthophosphate (R00425, EC 3.5.4.25). Catalysed by GTP cyclohydrolase II: AMBLS11_00710; 3,4-dihydroxy 2-butanone 4-phosphate synthase / GTP cyclohydrolase II: AMBLS11_12185.
2) 2,5-Diamino-6-(5-phospho-D-ribosylamino)pyrimidin-4(3H)-one <=> 5-Amino-6-(5'-phosphoribosylamino)uracil. 2,5-Diamino-6-(5-phospho-D-ribosylamino)pyrimidin-4(3H)-one + H2O <=> 5-Amino-6-(5'-phosphoribosylamino)uracil + Ammonia (R03459, EC 3.5.4.26). Catalysed by diaminohydroxyphosphoribosylaminopyrimidine deaminase / 5-amino-6-(5-phosphoribosylamino)uracil reductase: AMBLS11_12195.
3) 5-Amino-6-(5'-phosphoribosylamino)uracil <=> 5-Amino-6-(5'-phospho-D-ribitylamino)uracil. 5-Amino-6-(5'-phospho-D-ribitylamino)uracil + NADP+ <=> 5-Amino-6-(5'-phosphoribosylamino)uracil + NADPH + H+ (R03458, EC 1.1.1.193). Catalysed by diaminohydroxyphosphoribosylaminopyrimidine deaminase / 5-amino-6-(5-phosphoribosylamino)uracil reductase: AMBLS11_12195.
4) 5-Amino-6-(5'-phospho-D-ribitylamino)uracil <=> 5-Amino-6-(1-D-ribitylamino)uracil. 5-Amino-6-(5'-phospho-D-ribitylamino)uracil + H2O <=> 5-Amino-6-(1-D-ribitylamino)uracil + Orthophosphate (R07280, EC 3.1.3.104). Catalysed by FMN hydrolase / 5-amino-6-(5-phospho-D-ribitylamino)uracil phosphatase: AMBLS11_00775.
5) New starting compound: D-Ribulose 5-phosphate <=> L-3,4-Dihydroxybutan-2-one 4-phosphate. D-Ribulose 5-phosphate <=> L-3,4-Dihydroxybutan-2-one 4-phosphate + Formate (R07281, EC 4.1.99.12). Catalysed by 3,4-dihydroxy 2-butanone 4-phosphate synthase / GTP cyclohydrolase II: AMBLS11_12185.
6) 5-Amino-6-(1-D-ribitylamino)uracil + L-3,4-Dihydroxybutan-2-one 4-phosphate <=> 6,7-Dimethyl-8-(D-ribityl)lumazine. 5-Amino-6-(1-D-ribitylamino)uracil + L-3,4-Dihydroxybutan-2-one 4-phosphate <=> 6,7-Dimethyl-8-(D-ribityl)lumazine + 2 H2O + Orthophosphate (R04457, EC 2.5.1.78). Catalysed by 6,7-dimethyl-8-ribityllumazine synthase: ribH (AMBLS11_12180).
7) 6,7-Dimethyl-8-(D-ribityl)lumazine <=> Riboflavin. 2 6,7-Dimethyl-8-(D-ribityl)lumazine <=> Riboflavin + 5-Amino-6-(1-D-ribitylamino)uracil (R00066, EC 2.5.1.9). Catalysed by riboflavin synthase: AMBLS11_12190.
8) Riboflavin <=> FMN. ATP + Riboflavin <=> ADP + FMN (R00549, EC 2.7.1.26). Catalysed by riboflavin kinase / FMN adenylyltransferase: AMBLS11_12665.
9) FMN <=> FAD. ATP + FMN <=> Diphosphate + FAD (R00161, EC 2.7.7.2). Catalysed by riboflavin kinase / FMN adenylyltransferase: AMBLS11_12665.

Leucine degradation, leucine => acetoacetate + acetyl-CoA (module M00036, complete in this genome)
1) L-Leucine <=> 4-Methyl-2-oxopentanoate. L-Leucine + 2-Oxoglutarate <=> 4-Methyl-2-oxopentanoate + L-Glutamate (R01090, EC 2.6.1.42). Catalysed by branched-chain amino acid aminotransferase: AMBLS11_01690.
2) 4-Methyl-2-oxopentanoate + Enzyme N6-(lipoyl)lysine => [Dihydrolipoyllysine-residue (2-methylpropanoyl)transferase] S-(3-methylbutanoyl)dihydrolipoyllysine. 4-Methyl-2-oxopentanoate + Thiamin diphosphate <=> 3-Methyl-1-hydroxybutyl-ThPP + CO2 (R07601, EC 1.2.4.4). Catalysed by 2-oxoisovalerate dehydrogenase E1 component subunit alpha: AMBLS11_09275; 2-oxoisovalerate dehydrogenase E1 component subunit beta: AMBLS11_09280. Then: 3-Methyl-1-hydroxybutyl-ThPP + Enzyme N6-(lipoyl)lysine <=> [Dihydrolipoyllysine-residue (2-methylpropanoyl)transferase] S-(3-methylbutanoyl)dihydrolipoyllysine + Thiamin diphosphate (R07602, EC 1.2.4.4). Catalysed by 2-oxoisovalerate dehydrogenase E1 component subunit alpha: AMBLS11_09275; 2-oxoisovalerate dehydrogenase E1 component subunit beta: AMBLS11_09280.
3) [Dihydrolipoyllysine-residue (2-methylpropanoyl)transferase] S-(3-methylbutanoyl)dihydrolipoyllysine <=> 3-Methylbutanoyl-CoA + Enzyme N6-(dihydrolipoyl)lysine. 3-Methylbutanoyl-CoA + Enzyme N6-(dihydrolipoyl)lysine <=> CoA + [Dihydrolipoyllysine-residue (2-methylpropanoyl)transferase] S-(3-methylbutanoyl)dihydrolipoyllysine (R04097, EC 2.3.1.168). Catalysed by 2-oxoisovalerate dehydrogenase E2 component (dihydrolipoyl transacylase): AMBLS11_09285.
4) Enzyme N6-(dihydrolipoyl)lysine <=> Enzyme N6-(lipoyl)lysine. Reaction R07618 (AMBLS11_13920), as in step 6 of module M00009.
5) From the product of step 3: 3-Methylbutanoyl-CoA <=> 3-Methylcrotonyl-CoA. 3-Methylbutanoyl-CoA + FAD <=> 3-Methylcrotonyl-CoA + FADH2 (R04095, EC 1.3.8.4, 1.3.8.7). Catalysed by acyl-CoA dehydrogenase: AMBLS11_00440, AMBLS11_10615; isovaleryl-CoA dehydrogenase: AMBLS11_07650.
6) 3-Methylcrotonyl-CoA <=> 3-Methylglutaconyl-CoA. ATP + 3-Methylcrotonyl-CoA + HCO3- <=> ADP + Orthophosphate + 3-Methylglutaconyl-CoA (R04138, EC 6.4.1.4). Catalysed by 3-methylcrotonyl-CoA carboxylase alpha subunit: AMBLS11_07635; 3-methylcrotonyl-CoA carboxylase beta subunit: AMBLS11_07645.
7) 3-Methylglutaconyl-CoA <=> (S)-3-Hydroxy-3-methylglutaryl-CoA. (S)-3-Hydroxy-3-methylglutaryl-CoA <=> 3-Methylglutaconyl-CoA + H2O (R02085, EC 4.2.1.18). Catalysed by methylglutaconyl-CoA hydratase: AMBLS11_07640.
8) (S)-3-Hydroxy-3-methylglutaryl-CoA <=> Acetoacetate. (S)-3-Hydroxy-3-methylglutaryl-CoA <=> Acetyl-CoA + Acetoacetate (R01360, EC 4.1.3.4). Catalysed by hydroxymethylglutaryl-CoA lyase: AMBLS11_07630.

Ubiquinone biosynthesis, prokaryotes, chorismate (+ polyprenyl-PP) => ubiquinol (module M00117, complete in this genome)
1) Chorismate <=> 4-Hydroxybenzoate. 4-Hydroxybenzoate + Pyruvate <=> Chorismate (R01302, EC 4.1.3.40). Catalysed by chorismate lyase: AMBLS11_00320.
2) 4-Hydroxybenzoate + all-trans-Polyprenyl diphosphate <=> 4-Hydroxy-3-polyprenylbenzoate. all-trans-Polyprenyl diphosphate + 4-Hydroxybenzoate <=> 4-Hydroxy-3-polyprenylbenzoate + Diphosphate (R05000, EC 2.5.1.39). Catalysed by 4-hydroxybenzoate polyprenyltransferase: AMBLS11_00325.
3) 4-Hydroxy-3-polyprenylbenzoate <=> 2-Polyprenylphenol. 2-Polyprenylphenol + CO2 <=> 4-Hydroxy-3-polyprenylbenzoate (R04985, EC 4.1.1.98). Catalysed by 4-hydroxy-3-polyprenylbenzoate decarboxylase: AMBLS11_16500; flavin prenyltransferase: AMBLS11_00825.
4) 2-Polyprenylphenol <=> 2-Polyprenyl-6-hydroxyphenol. 2-Polyprenylphenol + NADPH + H+ + Oxygen <=> 2-Polyprenyl-6-hydroxyphenol + NADP+ + H2O (R08768, EC 1.14.13.240). Catalysed by 2-polyprenylphenol 6-hydroxylase: AMBLS11_13830.
5) 2-Polyprenyl-6-hydroxyphenol <=> 2-Polyprenyl-6-methoxyphenol. 2-Polyprenyl-6-hydroxyphenol + S-Adenosyl-L-methionine <=> 2-Polyprenyl-6-methoxyphenol + S-Adenosyl-L-homocysteine (R08769, EC 2.1.1.222). Catalysed by 2-polyprenyl-6-hydroxyphenyl methylase / 3-demethylubiquinone-9 3-methyltransferase: AMBLS11_09900, AMBLS11_17235.
6) 2-Polyprenyl-6-methoxyphenol <=> 2-Methoxy-6-all-trans-polyprenyl-1,4-benzoquinol. 2-Polyprenyl-6-methoxyphenol + Oxygen <=> 2-Methoxy-6-all-trans-polyprenyl-1,4-benzoquinol + H2O (R12658, EC 1.14.13.-). Catalysed by 2-octaprenyl-6-methoxyphenol hydroxylase: AMBLS11_13835.
7) 2-Methoxy-6-all-trans-polyprenyl-1,4-benzoquinol <=> 5-Methoxy-2-methyl-3-(all-trans-polyprenyl)benzene-1,4-diol. S-Adenosyl-L-methionine + 2-Methoxy-6-all-trans-polyprenyl-1,4-benzoquinol <=> S-Adenosyl-L-homocysteine + 5-Methoxy-2-methyl-3-(all-trans-polyprenyl)benzene-1,4-diol (R09737, EC 2.1.1.201). Catalysed by demethylmenaquinone methyltransferase / 2-methoxy-6-polyprenyl-1,4-benzoquinol methylase: AMBLS11_16575.
8) 5-Methoxy-2-methyl-3-(all-trans-polyprenyl)benzene-1,4-diol <=> 3-Demethylubiquinol. 5-Methoxy-2-methyl-3-(all-trans-polyprenyl)benzene-1,4-diol + Reduced acceptor + Oxygen <=> 3-Demethylubiquinol + Acceptor + H2O (R12067, EC 1.14.99.60). Catalysed by 3-demethoxyubiquinol 3-hydroxylase: AMBLS11_06785.
9) 3-Demethylubiquinol <=> Ubiquinol. S-Adenosyl-L-methionine + 3-Demethylubiquinol <=> S-Adenosyl-L-homocysteine + Ubiquinol (R12657, EC 2.1.1.64). Catalysed by 2-polyprenyl-6-hydroxyphenyl methylase / 3-demethylubiquinone-9 3-methyltransferase: AMBLS11_09900, AMBLS11_17235.

Deoxyribonucleotide biosynthesis, ADP/GDP/CDP/UDP => dATP/dGTP/dCTP/dUTP (module M00053, complete in this genome)
1) ADP <=> dADP. dADP + Thioredoxin disulfide + H2O <=> Thioredoxin + ADP (R02017, EC 1.17.4.1). Catalysed by ribonucleoside-diphosphate reductase alpha chain: AMBLS11_09905; ribonucleoside-diphosphate reductase beta chain: nrdB (AMBLS11_09910).
2) dADP <=> dATP. ATP + dADP <=> ADP + dATP (R01137, EC 2.7.4.6). Catalysed by nucleoside-diphosphate kinase: AMBLS11_12880.
3) New starting compound: GDP <=> dGDP. dGDP + Thioredoxin disulfide + H2O <=> GDP + Thioredoxin (R02019, EC 1.17.4.1). Catalysed by ribonucleoside-diphosphate reductase alpha chain: AMBLS11_09905; ribonucleoside-diphosphate reductase beta chain: nrdB.
4) dGDP <=> dGTP. ATP + dGDP <=> ADP + dGTP (R01857, EC 2.7.4.6). Catalysed by nucleoside-diphosphate kinase: AMBLS11_12880.
5) New starting compound: CDP <=> dCDP. dCDP + Thioredoxin disulfide + H2O <=> Thioredoxin + CDP (R02024, EC 1.17.4.1). Catalysed by ribonucleoside-diphosphate reductase alpha chain: AMBLS11_09905; ribonucleoside-diphosphate reductase beta chain: nrdB.
6) dCDP <=> dCTP. ATP + dCDP <=> ADP + dCTP (R02326, EC 2.7.4.6). Catalysed by nucleoside-diphosphate kinase: AMBLS11_12880.
7) New starting compound: UDP <=> dUDP. dUDP + Thioredoxin disulfide + H2O <=> Thioredoxin + UDP (R02018, EC 1.17.4.1). Catalysed by ribonucleoside-diphosphate reductase alpha chain: AMBLS11_09905; ribonucleoside-diphosphate reductase beta chain: nrdB.
8) dUDP <=> dUTP. ATP + dUDP <=> ADP + dUTP (R02331, EC 2.7.4.6). Catalysed by nucleoside-diphosphate kinase: AMBLS11_12880.

Gluconeogenesis, oxaloacetate => fructose-6P (module M00003, complete in this genome)
1) Oxaloacetate <=> Phosphoenolpyruvate. ATP + Oxaloacetate <=> ADP + Phosphoenolpyruvate + CO2 (R00341, EC 4.1.1.49). Catalysed by phosphoenolpyruvate carboxykinase (ATP): AMBLS11_18210.
2) Phosphoenolpyruvate <=> 2-Phospho-D-glycerate. Reaction R00658 (eno), as in step 9 of module M00001.
3) 2-Phospho-D-glycerate <=> 3-Phospho-D-glycerate. Reaction R01518 (AMBLS11_01695), as in step 8 of module M00001.
4) 3-Phospho-D-glycerate <=> 3-Phospho-D-glyceroyl phosphate. Reaction R01512 (pgk), as in step 7 of module M00001.
5) 3-Phospho-D-glyceroyl phosphate <=> D-Glyceraldehyde 3-phosphate. Reaction R01061 (AMBLS11_10970, AMBLS11_11005), as in step 6 of module M00001.
6) D-Glyceraldehyde 3-phosphate <=> Glycerone phosphate. Reaction R01015 (AMBLS11_08550), as in step 5 of module M00001.
7) Glycerone phosphate + D-Glyceraldehyde 3-phosphate <=> D-Fructose 1,6-bisphosphate. Reaction R01068 (AMBLS11_03785), as in step 4 of module M00001.
8) D-Fructose 1,6-bisphosphate <=> D-Fructose 6-phosphate. D-Fructose 1,6-bisphosphate + H2O <=> D-Fructose 6-phosphate + Orthophosphate (R00762, EC 3.1.3.11). Catalysed by fructose-1,6-bisphosphatase I: AMBLS11_00835.

Siroheme biosynthesis, glutamyl-tRNA => siroheme (module M00846, complete in this genome)
1) L-Glutamyl-tRNA(Glu) <=> (S)-4-Amino-5-oxopentanoate. Reaction R04109 (AMBLS11_06895), as in step 2 of module M00121.
2) (S)-4-Amino-5-oxopentanoate <=> 5-Aminolevulinate. Reaction R02272 (AMBLS11_01890), as in step 3 of module M00121.
3) 5-Aminolevulinate <=> Porphobilinogen. Reaction R00036 (AMBLS11_02305), as in step 4 of module M00121.
4) Porphobilinogen <=> Hydroxymethylbilane. Reaction R00084 (hemC), as in step 5 of module M00121.
5) Hydroxymethylbilane <=> Uroporphyrinogen III. Reaction R03165 (AMBLS11_00510), as in step 6 of module M00121.
6) Uroporphyrinogen III <=> Precorrin 2. 2 S-Adenosyl-L-methionine + Uroporphyrinogen III <=> 2 S-Adenosyl-L-homocysteine + Precorrin 2 (R03194, EC 2.1.1.107). Catalysed by uroporphyrin-III C-methyltransferase / precorrin-2 dehydrogenase / sirohydrochlorin ferrochelatase: AMBLS11_02800; uroporphyrin-III C-methyltransferase: AMBLS11_02980; uroporphyrin-III C-methyltransferase: AMBLS11_00505.
7) Precorrin 2 <=> Sirohydrochlorin. Precorrin 2 + NAD+ <=> Sirohydrochlorin + NADH + H+ (R03947, EC 1.3.1.76). Catalysed by uroporphyrin-III C-methyltransferase / precorrin-2 dehydrogenase / sirohydrochlorin ferrochelatase: AMBLS11_02800.
8) Sirohydrochlorin <=> Siroheme. Siroheme + 2 H+ <=> Fe2+ + Sirohydrochlorin (R02864, EC 4.99.1.4). Catalysed by uroporphyrin-III C-methyltransferase / precorrin-2 dehydrogenase / sirohydrochlorin ferrochelatase: AMBLS11_02800.

Methylcitrate cycle (module M00982, complete in this genome)
1) Oxaloacetate + Propanoyl-CoA <=> 2-Methylcitrate. 2-Methylcitrate + CoA <=> Propanoyl-CoA + Oxaloacetate + H2O (R00931, EC 2.3.3.5). Catalysed by 2-methylcitrate synthase: AMBLS11_14565.
2) 2-Methylcitrate <=> 2-Methyl-trans-aconitate. 2-Methylcitrate <=> 2-Methyl-trans-aconitate + H2O (R11263, EC 4.2.1.117). Catalysed by 2-methylcitrate dehydratase (2-methyl-trans-aconitate forming): AMBLS11_14570.
3) 2-Methyl-trans-aconitate <=> (Z)-But-2-ene-1,2,3-tricarboxylate (R11264, EC 5.3.3.-). Catalysed by 2-methylaconitate isomerase: AMBLS11_14575.
4) (Z)-But-2-ene-1,2,3-tricarboxylate <=> (2S,3R)-3-Hydroxybutane-1,2,3-tricarboxylate. (2S,3R)-3-Hydroxybutane-1,2,3-tricarboxylate <=> (Z)-But-2-ene-1,2,3-tricarboxylate + H2O (R04425, EC 4.2.1.99). Catalysed by aconitate hydratase 2 / 2-methylisocitrate dehydratase: AMBLS11_03295, AMBLS11_03325; aconitate hydratase A / 2-methylisocitrate dehydratase: AMBLS11_01705.
5) (2S,3R)-3-Hydroxybutane-1,2,3-tricarboxylate <=> Succinate. (2S,3R)-3-Hydroxybutane-1,2,3-tricarboxylate <=> Pyruvate + Succinate (R00409, EC 4.1.3.30). Catalysed by isocitrate/methylisocitrate lyase: AMBLS11_13055; methylisocitrate lyase: prpB (AMBLS11_14560).
6) Succinate <=> Fumarate. Reaction R02164 (sdhA, AMBLS11_08905, AMBLS11_08890, AMBLS11_08895), as in step 8 of module M00009.
7) Fumarate <=> (S)-Malate. Reaction R01082 (AMBLS11_14770), as in step 9 of module M00009.
8) (S)-Malate <=> Oxaloacetate. Reaction R00342 (AMBLS11_15970), as in step 10 of module M00009.

Shikimate pathway, phosphoenolpyruvate + erythrose-4P => chorismate (module M00022, complete in this genome)
1) Phosphoenolpyruvate + D-Erythrose 4-phosphate <=> 2-Dehydro-3-deoxy-D-arabino-heptonate 7-phosphate. Phosphoenolpyruvate + D-Erythrose 4-phosphate + H2O <=> 2-Dehydro-3-deoxy-D-arabino-heptonate 7-phosphate + Orthophosphate (R01826, EC 2.5.1.54). Catalysed by 3-deoxy-7-phosphoheptulonate synthase: AMBLS11_06000, AMBLS11_06375.
2) 2-Dehydro-3-deoxy-D-arabino-heptonate 7-phosphate <=> 3-Dehydroquinate. 2-Dehydro-3-deoxy-D-arabino-heptonate 7-phosphate <=> 3-Dehydroquinate + Orthophosphate (R03083, EC 4.2.3.4). Catalysed by 3-dehydroquinate synthase: aroB (AMBLS11_02005).
3) 3-Dehydroquinate <=> 3-Dehydroshikimate. 3-Dehydroquinate <=> 3-Dehydroshikimate + H2O (R03084, EC 4.2.1.10). Catalysed by 3-dehydroquinate dehydratase II: AMBLS11_18070.
4) 3-Dehydroshikimate <=> Shikimate. Shikimate + NADP+ <=> 3-Dehydroshikimate + NADPH + H+ (R02413, EC 1.1.1.25). Catalysed by shikimate dehydrogenase: aroE (AMBLS11_00155).
5) Shikimate <=> Shikimate 3-phosphate. ATP + Shikimate <=> ADP + Shikimate 3-phosphate (R02412, EC 2.7.1.71). Catalysed by shikimate kinase: aroK (AMBLS11_02010).
6) Shikimate 3-phosphate <=> 5-O-(1-Carboxyvinyl)-3-phosphoshikimate. Phosphoenolpyruvate + Shikimate 3-phosphate <=> Orthophosphate + 5-O-(1-Carboxyvinyl)-3-phosphoshikimate (R03460, EC 2.5.1.19). Catalysed by 3-phosphoshikimate 1-carboxyvinyltransferase: AMBLS11_09885.
7) 5-O-(1-Carboxyvinyl)-3-phosphoshikimate <=> Chorismate. 5-O-(1-Carboxyvinyl)-3-phosphoshikimate <=> Chorismate + Orthophosphate (R01714, EC 4.2.3.5). Catalysed by chorismate synthase: AMBLS11_05590.
